One subsystem of AGORA2 Escherichia coli DEC6A, a genome-scale metabolic model of Escherichia coli DEC6A, version 2.01: 17 reactions and 31 genes.

reaction | equation | compartment | EC | gene rule | PMID
2-Hydroxybutyrate:NAD+ Oxidoreductase | 2-Hydroxybutyrate + NAD+ ⇌ 2-Oxobutanoate + H+ + NADH | cytosol | 1.1.1.27 | ECDEC6A_RS05485 | -
2-Oxobutanoate formate lyase | 2-Oxobutanoate + CoA → Formate + Propanoyl-CoA | cytosol | 2.3.1.54 | (ECDEC6A_RS07885 or ECDEC6A_RS28760 or ECDEC6A_RS03820 or ECDEC6A_RS20070) or ECDEC6A_RS07885 | -
2-Methylcitrate Synthase | H2O + Oxaloacetate + Propanoyl-CoA → 2-methylcitrate(3-) + CoA + H+ | cytosol | 2.3.3.5 | (ECDEC6A_RS22250 or WP_001285927.1) or ECDEC6A_RS03495 | -
2-methylcitrate dehydratase | 2-methylcitrate(3-) → (Z)-but-2-ene-1,2,3-tricarboxylate + H2O | cytosol | 4.2.1.79 | ECDEC6A_RS22245 or WP_001275859.1 | -
2-methylisocitrate dehydratase | (Z)-but-2-ene-1,2,3-tricarboxylate + H2O → (2S,3R)-3-hydroxybutane-1,2,3-tricarboxylate | cytosol | 4.2.1.99 | - | -
methylisocitrate lyase | (2S,3R)-3-hydroxybutane-1,2,3-tricarboxylate ⇌ Pyruvate + Succinate | cytosol | 4.1.3.30 | ECDEC6A_RS22255 or WP_000052206.1 | -
Malonyl CoA pyruvate carboxytransferase | Malonyl-CoA + Pyruvate ⇌ Acetyl-CoA + Oxaloacetate | cytosol | - | ECDEC6A_RS02310 | -
S 2 Methyl 3 oxopropanoyl CoA pyruvate carboxyltransferase | (S)-methylmalonyl-CoA(5-) + Pyruvate ⇌ Oxaloacetate + Propanoyl-CoA | cytosol | - | ECDEC6A_RS02310 | -
Propanoyl-CoA:acetyl-CoA C-acyltransferase | choloyl-CoA(4-) + Propanoyl-CoA ⇌ 3alpha,7alpha,12alpha-trihydroxy-24-oxo-5beta-cholestan-26-oyl-CoA(4-) + CoA | cytosol | - | WP_001335915.1 or ECDEC6A_RS22205 | -
Phosphate acetyltransferase | phosphate + Propanoyl-CoA → CoA + Propanoyl phosphate | cytosol | 2.3.1.8 | ECDEC6A_RS12095 or WP_000086722.1 | -
Propionate kinase | ADP + Propanoyl phosphate ⇌ ATP + Propionate | cytosol | 2.7.2.1 | (ECDEC6A_RS07880 or ECDEC6A_RS12100 or WP_000095707.1) or (ECDEC6A_RS07880 or WP_001295545.1) or (WP_001295545.1 or ECDEC6A_RS07880) | -
Acetate Coenzyme A Ligase (ADP-Forming) | ATP + CoA + Propionate → ADP + phosphate + Propanoyl-CoA | cytosol | 6.2.1.13 | (ECDEC6A_RS03225 or WP_000078239.1) and ECDEC6A_RS22240 | -
Acetyl Coenzyme A Synthase (Propionate) | ATP + CoA + Propionate → AMP + Propanoyl-CoA + Diphosphate | cytosol | 6.2.1.17 | ECDEC6A_RS22240 | -
3-Hydroxypropionate Dehydrogenase | 3-hydroxypropionate + NAD+ ⇌ H+ + 3-oxopropanoate + NADH | cytosol | 1.1.1.59 | ECDEC6A_RS16575 | -
3-Oxopropanoate:NADP+ oxidoreductase (decarboxylating, CoA-acetylating) | CoA + 3-oxopropanoate + NADP+ ⇌ H+ + Malonyl-CoA + NADPH | cytosol | - | ECDEC6A_RS06315 or WP_000799956.1 | -
Acetoacetyl Coenzyme A:Acetate Coa-Transferase | Acetoacetate + ATP + CoA → Acetoacetyl-CoA + AMP + Diphosphate | cytosol | 6.2.1.16 | unknown gene and (ECDEC6A_RS15160 or WP_001295492.1) | -
Methylmalonyl-CoA mutase | Succinyl-CoA ⇌ (R)-methylmalonyl-CoA(5-) | cytosol | 5.4.99.2 | ECDEC6A_RS09280 or WP_000073223.1 | -

Genes: ECDEC6A_RS05485, ECDEC6A_RS16575, ECDEC6A_RS15160, WP_001295492.1, ECDEC6A_RS03225, WP_000078239.1, ECDEC6A_RS22240, ECDEC6A_RS02310, ECDEC6A_RS22245, WP_001275859.1, ECDEC6A_RS22255, WP_000052206.1, ECDEC6A_RS22250, WP_001285927.1, ECDEC6A_RS03495, ECDEC6A_RS09280, WP_000073223.1, ECDEC6A_RS06315, WP_000799956.1, ECDEC6A_RS07885, ECDEC6A_RS28760, ECDEC6A_RS03820, ECDEC6A_RS20070, ECDEC6A_RS07880, ECDEC6A_RS12100, WP_000095707.1, WP_001295545.1, WP_001335915.1, ECDEC6A_RS22205, ECDEC6A_RS12095, WP_000086722.1

Subsystem: Propanoate metabolism